One subsystem of AGORA2 Escherichia coli 4 0967, a genome-scale metabolic model of Escherichia coli 4 0967, version 2.01: 39 reactions and 36 genes.

- CMP + 2 H+ + Plasmenylethanolamine <=> 1-Alkenyl-2-acylglycerol + CDP-ethanolamine(1-) in the cytosol. R07384, encoded by WP_000964126.1 or EC40967_RS20575. MetaNetX MNXR17268.
- Ethanolamine => Acetaldehyde + Ammonium in the cytosol. Ethanolamine ammonia-lyase (EC 4.3.1.7), encoded by EC40967_RS12960 or (WP_000372364.1 or EC40967_RS12955) or (EC40967_RS09795 or WP_000423729.1). Rhea 15316; KEGG R00749; MetaNetX MNXR97968.
- Ethanolamine + phosphate => (2-Aminoethyl)phosphonate + Hydrogen peroxide in the cytosol. Ethanolamine phosphorylase (EC 4.99.1.-), encoded by EC40967_RS06155. MetaNetX MNXR15609.
- Acetyl-CoA + D-Glucosamine 1-phosphate => N-Acetyl-D-glucosamine 1-phosphate + CoA + H+ in the cytosol. glucosamine-1-phosphate N-acetyltransferase (EC 2.3.1.157), encoded by 869687.5.790_5_4.peg. MetaNetX MNXR2417.
- ATP + Ammonium + Undecaprenyl-diphospho-N-acetylmuramoyl-(N-acetylglucosamine)-L-alanyl-D-glutamyl-L-lysyl-D-alanyl-D-alanine => ADP + H+ + phosphate + Undecaprenyl-diphospho-N-acetylmuramoyl-(N-acetylglucosamine)-L-alanyl-D-glutaminyl-L-lysyl-D-alanyl-D-alanine in the cytosol. glutamine synthetase (uaaAgld) (EC 6.3.1.2), encoded by EC40967_RS03425. MetaNetX MNXR83019.
- 3-hydroxyadipyl-CoA + NAD+ => 2 H+ + NADH + 3-Oxoadipyl-CoA in the cytosol. 3-hydroxybutyryl-CoA dehydrogenase (EC 1.1.1.157), no gene assigned.
- Glycerol 3-phosphate + fa6coa,Iso-C16:0 CoA Isohexadecanoyl-CoA <=> 1-hexadecanoyl-sn-glycerol 3-phosphate + CoA in the cytosol. Hexadecanoyl(palmitoyl)-glycerol-3-phosphate O-acyltransferase, encoded by (WP_001272796.1 or EC40967_RS02445) or (EC40967_RS07790 and EC40967_RS29090). MetaNetX MNXR80496.
- D-Glucosamine 1-phosphate <=> D-Glucosamine 6-phosphate in the cytosol. phosphoglucosamine mutase (EC 5.4.2.10), encoded by 869687.5.1372_3.peg. MetaNetX MNXR4183.
- Glycerol 3-phosphate + Stearoyl-CoA (n-C18:0CoA) => 1-octadecanoyl-sn-glycerol 3-phosphate + CoA in the cytosol. Stearoyl-glycerol-3-phosphate O-acyltransferase, encoded by (EC40967_RS02445 or WP_001272796.1) or (EC40967_RS29090 and EC40967_RS07790). MetaNetX MNXR92341.
- Glycerol 3-phosphate + Tetradecanoyl-CoA (n-C14:0CoA) <=> 1-tetradecanoyl-sn-glycerol 3-phosphate + CoA in the cytosol. Tetradecanoyl-CoA(myristoyl)-glycerol-3-phosphate O-acyltransferase, encoded by (WP_001272796.1 or EC40967_RS02445) or (EC40967_RS07790 and EC40967_RS29090). MetaNetX MNXR28660.
- dTDP-4-dehydro-6-deoxy-alpha-D-glucose(2-) + L-glutamate => 2-Oxoglutarate + dTDP-4-amino-4,6-dideoxy-D-galactose in the cytosol. dTDP-4-amino-4,6-dideoxy-D-glucose transaminase (EC 2.6.1.59), encoded by EC40967_RS03845. MetaNetX MNXR76035.
- Acetyl-CoA + dTDP-4-amino-4,6-dideoxy-D-galactose => CoA + dTDP-4-acetamido-4,6-dideoxy-D-galactose + H+ in the cytosol. dTDP-4-amino-4,6-dideoxy-D-glucose acetyltransferase (EC 2.3.1.210), encoded by EC40967_RS03850. MetaNetX MNXR94268.
- dTDP-4-dehydro-6-deoxy-alpha-D-glucose(2-) => dTDP-4-dehydro-6-deoxy-L-mannose(2-) in the cytosol. DTDP-4-Dehydrorhamnose 3, 5-Epimerase (EC 5.1.3.13), no gene assigned. MetaNetX MNXR74752.
- Myristoyllipoteichoic acid (n=24), linked, unsubstituted + 24 UDP-N-acetyl-alpha-D-glucosamine(2-) <=> 24 H+ + Myristoyllipoteichoic acid (n=24), linked, N-acetyl-D-glucosamine + 24 UDP in the cytosol. myristoyl-lipoteichoic acid synthesis (n=24), linked, N-acetylglucosamine substituted (EC 2.7.8.-), encoded by EC40967_RS03880. MetaNetX MNXR67455.
- Palmitoyllipoteichoic acid (n=24), linked, unsubstituted + 24 UDP-N-acetyl-alpha-D-glucosamine(2-) <=> 24 H+ + Palmitoyllipoteichoic acid (n=24), linked, N-acetyl-D-glucosamine + 24 UDP in the cytosol. palmitoyl-lipoteichoic acid synthesis (n=24), linked, N-acetylglucosamine substituted (EC 2.7.8.-), encoded by EC40967_RS03880. MetaNetX MNXR67454.
- Stearoyllipoteichoic acid (n=24), linked, unsubstituted + 24 UDP-N-acetyl-alpha-D-glucosamine(2-) <=> 24 H+ + Stearoyllipoteichoic acid (n=24), linked, N-acetyl-D-glucosamine + 24 UDP in the cytosol. stearoyl-lipoteichoic acid synthesis (n=24), linked, N-acetylglucosamine substituted (EC 2.7.8.-), encoded by EC40967_RS03880. MetaNetX MNXR67456.
- Anteisopentadecanoyllipoteichoic acid (n=24), linked, unsubstituted + 24 UDP-N-acetyl-alpha-D-glucosamine(2-) <=> Anteisopentadecanoyllipoteichoic acid (n=24), linked, N-acetyl-D-glucosamine + 24 H+ + 24 UDP in the cytosol. anteisopentadecanoyl-lipoteichoic acid synthesis (n=24), linked, N-acetylglucosamine substituted (EC 2.7.8.-), encoded by EC40967_RS03880. MetaNetX MNXR67461.
- Anteisoheptadecanoyllipoteichoic acid (n=24), linked, unsubstituted + 24 UDP-N-acetyl-alpha-D-glucosamine(2-) <=> Anteisoheptadecanoyllipoteichoic acid (n=24), linked, N-acetyl-D-glucosamine + 24 H+ + 24 UDP in the cytosol. anteisoheptadecanoyl-lipoteichoic acid synthesis (n=24), linked, N-acetylglucosamine substituted (EC 2.7.8.-), encoded by EC40967_RS03880. MetaNetX MNXR67458.
- Isotetradecanoyllipoteichoic acid (n=24), linked, unsubstituted + 24 UDP-N-acetyl-alpha-D-glucosamine(2-) <=> 24 H+ + Isotetradecanoyllipoteichoic acid (n=24), linked, N-acetyl-D-glucosamine + 24 UDP in the cytosol. isotetradecanoyl-lipoteichoic acid synthesis (n=24), linked, N-acetylglucosamine substituted (EC 2.7.8.-), encoded by EC40967_RS03880. MetaNetX MNXR67459.
- Isopentadecanoyllipoteichoic acid (n=24), linked, unsubstituted + 24 UDP-N-acetyl-alpha-D-glucosamine(2-) <=> 24 H+ + Isopentadecanoyllipoteichoic acid (n=24), linked, N-acetyl-D-glucosamine + 24 UDP in the cytosol. isopentadecanoyl-lipoteichoic acid synthesis (n=24), linked, N-acetylglucosamine substituted (EC 2.7.8.-), encoded by EC40967_RS03880. MetaNetX MNXR67460.
- Isohexadecanoyllipoteichoic acid (n=24), linked, unsubstituted + 24 UDP-N-acetyl-alpha-D-glucosamine(2-) <=> 24 H+ + Isohexadecanoyllipoteichoic acid (n=24), linked, N-acetyl-D-glucosamine + 24 UDP in the cytosol. isohexadecanoyl-lipoteichoic acid synthesis (n=24), linked, N-acetylglucosamine substituted (EC 2.7.8.-), encoded by EC40967_RS03880. MetaNetX MNXR67462.
- Isoheptadecanoyllipoteichoic acid (n=24), linked, unsubstituted + 24 UDP-N-acetyl-alpha-D-glucosamine(2-) <=> 24 H+ + Isoheptadecanoyllipoteichoic acid (n=24), linked, N-acetyl-D-glucosamine + 24 UDP in the cytosol. isoheptadecanoyl-lipoteichoic acid synthesis (n=24), linked, N-acetylglucosamine substituted (EC 2.7.8.-), encoded by EC40967_RS03880. MetaNetX MNXR67457.
- H+ + NADPH + UDP-N-acetyl-3-O-(1-carboxyvinyl)-D-glucosamine => NADP+ + UDP-N-acetylmuramate in the cytosol. UDP-N-acetylenolpyruvoylglucosamine reductase (EC 1.1.1.158), encoded by WP_001016695.1 or EC40967_RS02830. MetaNetX MNXR55988.
- L-alanine + ATP + UDP-N-acetylmuramate => ADP + H+ + phosphate + UDP-N-acetylmuramoyl-L-alanine in the cytosol. UDP-N-acetylmuramoyl-L-alanine synthetase (EC 6.3.2.8), encoded by EC40967_RS20595 or (WP_000044868.1 or WP_000919231.1). MetaNetX MNXR55986.
- ATP + D-Glutamate + UDP-N-acetylmuramoyl-L-alanine => ADP + H+ + phosphate + UDP-N-acetylmuramoyl-L-alanyl-D-glutamate in the cytosol. UDP-N-acetylmuramoyl-L-alanyl-D-glutamate synthetase (EC 6.3.2.9), encoded by EC40967_RS20580. MetaNetX MNXR5205.
- ATP + L-lysine + UDP-N-acetylmuramoyl-L-alanyl-D-glutamate <=> ADP + H+ + phosphate + UDP-N-acetylmuramoyl-L-alanyl-alpha-D-glutamyl-L-lysine in the cytosol. UDP-N-acetylmuramoyl-L-alanyl-D-glutamate:L-lysine ligase, encoded by EC40967_RS15690 or WP_000192748.1.
- meso-2,6-Diaminoheptanedioate + ATP + UDP-N-acetylmuramoyl-L-alanyl-D-glutamate => ADP + H+ + phosphate + UDP-N-acetylmuramoyl-L-alanyl-D-gamma-glutamyl-meso-2,6-diaminopimelate in the cytosol. UDP-N-acetylmuramoyl-L-alanyl-D-glutamyl-meso-2,6-diaminopimelate synthetase (EC 6.3.2.13), encoded by EC40967_RS20565. MetaNetX MNXR5186.
- D-Alanyl-D-alanine + ATP + UDP-N-acetylmuramoyl-L-alanyl-D-gamma-glutamyl-meso-2,6-diaminopimelate => ADP + H+ + phosphate + UDP-N-acetylmuramoyl-L-alanyl-D-glutamyl-meso-2,6-diaminopimeloyl-D-alanyl-D-alanine in the cytosol. UDP-N-acetylmuramoyl-L-alanyl-D-glutamyl-meso-2,6-diaminopimeloyl-D-alanyl-D-alanine synthetase (EC 6.3.2.15), no gene assigned. MetaNetX MNXR5251.
- Undecaprenyl phosphate + UDP-N-acetylmuramoyl-L-alanyl-D-glutamyl-meso-2,6-diaminopimeloyl-D-alanyl-D-alanine => Undecaprenyl-diphospho-N-acetylmuramoyl-L-alanyl-D-glutamyl-meso-2,6-diaminopimeloyl-D-alanyl-D-alanine + UMP in the cytosol. phospho-N-acetylmuramoyl-pentapeptide-transferase (meso-2,6-diaminopimelate) (EC 2.7.8.13), encoded by WP_000964126.1 or EC40967_RS20575. MetaNetX MNXR4101.
- UDP-N-acetyl-alpha-D-glucosamine(2-) + Undecaprenyl-diphospho-N-acetylmuramoyl-L-alanyl-D-glutamyl-meso-2,6-diaminopimeloyl-D-alanyl-D-alanine => H+ + Undecaprenyl-diphospho-N-acetylmuramoyl-(N-acetylglucosamine)-L-ala-D-glu-meso-2,6-diaminopimeloyl-D-ala-D-ala + UDP in the cytosol. UDP-N-acetylglucosamine-N-acetylmuramyl-(pentapeptide)pyrophosphoryl-undecaprenol N-acetylglucosamine transferase (EC 2.4.1.227), encoded by WP_000016559.1 or EC40967_RS20590. MetaNetX MNXR55985.
- ATP + Ammonium + Undecaprenyl-diphospho-N-acetylmuramoyl-(N-acetylglucosamine)-L-ala-D-glu-meso-2,6-diaminopimeloyl-D-ala-D-ala => ADP + H+ + phosphate + Undecaprenyl-diphospho-N-acetylmuramoyl-(N-acetylglucosamine)-L-alanyl-D-glutaminyl-meso-2,6-diaminopimeloyl-D-alanyl-D-alanine in the cytosol. glutamine synthetase (uaagmda) (EC 6.3.1.2), encoded by EC40967_RS03425. MetaNetX MNXR83021.
- Peptidoglycan polymer (n-1 subunits) + H+ + Undecaprenyl-diphospho-N-acetylmuramoyl-(N-acetylglucosamine)-L-ala-D-glu-meso-2,6-diaminopimeloyl-D-ala-D-ala => Peptidoglycan polymer (n subunits) + CO2 + Undecaprenyl diphosphate in the cytosol. Peptidoglycan subunit synthesis, encoded by EC40967_RS06020 or EC40967_RS20890. MetaNetX MNXR67415.
- H2O + Undecaprenyl diphosphate => H+ + phosphate + Undecaprenyl phosphate in the cytosol. undecaprenyl-diphosphatase (EC 3.6.1.27), encoded by WP_000892317.1 or WP_001305111.1 or EC40967_RS07800. MetaNetX MNXR55989.
- UDP-N-acetyl-alpha-D-glucosamine(2-) + Undecaprenyl phosphate => UMP + Undecaprenyl diphospho N-acetyl-glucosamine in the cytosol. UDP-N-acetylglucosamine:undecaprenylphosphate N-acetylglucosamine -1-phosphate transferase (EC 2.7.8.33), encoded by EC40967_RS03880. MetaNetX MNXR81467.
- UDP-N-acetylmuramoyl-L-alanyl-gamma-D-glutamyl-L-lysyl-D-alanyl-D-alanine + Undecaprenyl phosphate => Undecaprenyl-diphospho-N-acetylmuramoyl-L-alanyl-gamma-D-glutamyl-L-lysyl-D-alanyl-D-alanine + UMP in the cytosol. phospho-N-acetylmuramoyl-pentapeptide-transferase (gamma-glutamate) (EC 2.7.8.13), encoded by EC40967_RS20575 or WP_000964126.1. MetaNetX MNXR55822.
- Undecaprenyl-diphospho-N-acetylmuramoyl-L-alanyl-gamma-D-glutamyl-L-lysyl-D-alanyl-D-alanine + UDP-N-acetyl-alpha-D-glucosamine(2-) => H+ + Undecaprenyl-diphospho-N-acetylmuramoyl-(N-acetylglucosamine)-L-alanyl-gamma-D-glutamyl-L-lysyl-D-alanyl-D-alanine + UDP in the cytosol. UDP-N-acetylglucosamine-N-acetylmuramyl-(pentapeptide)pyrophosphoryl-undecaprenol N-acetylglucosamine transferase (EC 2.4.1.227), encoded by EC40967_RS20590 or WP_000016559.1. MetaNetX MNXR55984.
- ATP + Ammonium + Undecaprenyl-diphospho-N-acetylmuramoyl-(N-acetylglucosamine)-L-alanyl-gamma-D-glutamyl-L-lysyl-D-alanyl-D-alanine => ADP + H+ + phosphate + Undecaprenyl-diphospho-N-acetylmuramoyl-(N-acetylglucosamine)-L-alanyl-D-isoglutaminyl-L-lysyl-D-alanyl-D-alanine in the cytosol. glutamine synthetase (uaaGgla) (EC 6.3.1.2), encoded by EC40967_RS03425. MetaNetX MNXR83020.
- Farnesyl diphosphate + 8 Isopentenyl diphosphate => 8 Diphosphate + Undecaprenyl diphosphate in the cytosol. Undecaprenyl diphosphate synthase (EC 2.5.1.31), encoded by EC40967_RS21005. MetaNetX MNXR55990.
- 2-Octaprenyl-6-methoxy-1,4-benzoquinone + S-Adenosyl-L-methionine => 2-Octaprenyl-3-methyl-6-methoxy-1,4-benzoquinone + S-Adenosyl-L-homocysteine + H+ in the cytosol. URFGTT (EC 2.1.1.-), encoded by 869687.5.697_13.peg. MetaNetX MNXR56039.

Subsystem: Cell wall biosynthesis